One subsystem of Enterobacter-Hormaechei (paromita98/RECONSTRUCTION-OF-GENOME-SCALE-METABOLIC-MODEL), a genome-scale metabolic model of Enterobacter hormaechei: 5 reactions and 1 gene.

1. N-Carbamoyl-beta-alanine amidohydrolase, EC 3.5.1.6
   H2O + 2 H+ + 3-Ureidopropanoate → CO2 + NH3 + beta-Alanine  (cytosol)
   Genes: NZ_CP035385_1_872347_871583

2. 3-Ureidoisobutyrate amidohydrolase, EC 3.5.1.6
   H2O + 2 H+ + 3-Ureidoisobutyrate → CO2 + NH3 + 3-Aminoisobutanoate  (cytosol)
   Genes: NZ_CP035385_1_872347_871583

3. alpha-fluoro-beta-ureidopropionic acid amidohydrolase, EC 3.5.1.6
   H2O + 2 H+ + 2-Fluoro-3-ureidopropionic acid → CO2 + NH3 + alpha-Fluoro-beta-alanine  (cytosol)
   Genes: NZ_CP035385_1_872347_871583

4. 3-Ureidoisobutyrate amidohydrolase, EC 3.5.1.6
   H2O + 2 H+ + 3-Ureidoisobutyrate → CO2 + NH3 + D-3-Amino-isobutanoate  (cytosol)
   Genes: NZ_CP035385_1_872347_871583

5. 3-Ureidoisobutyrate amidohydrolase, EC 3.5.1.6
   H2O + 2 H+ + 3-Ureidoisobutyrate → CO2 + NH3 + L-3-Amino-isobutyrate  (cytosol)
   Genes: NZ_CP035385_1_872347_871583

Subsystem: uracil degradation I (reductive)